Alanine, aspartate and glutamate metabolism in Centipeda flueggei ATCC 43531
Subsystem of 638302.3 (emmamglass/ProbioticsAndWomensHealth), a genome-scale metabolic model of Centipeda flueggei ATCC 43531. It holds 17 reactions and 20 genes.
The model file names no subsystems; reactions are grouped by the subsystem or pathway that their identifiers have in BiGG, VMH, KEGG or MetaCyc, so a group may be only a fragment of its pathway.
The model names genes by KEGG entries, such as bxe:Bxe_B2498. These are probably homologs, not this organism's own genes.

reaction | equation | compartment | EC | gene rule | PMID
rxn32195_c: Succinate-Semialdehyde Dehydrogenase (Nad(P)+) | 4-Oxobutanoate + H2O + NADP <=> NADPH + Succinate + 2 H+ | cytosol | 1.2.1.16, 1.2.1.79 | bxe:Bxe_B2498 | -
rxn31894_c: Succinate-semialdehyde dehydrogenase | H2O + NAD + 4-Oxobutanoate <=> NADH + Succinate + 2 H+ | cytosol | 1.2.1.16, 1.2.1.24 | bxe:Bxe_B2498 | -
rxn32557_c: Alanine--Glyoxylate Aminotransferase | L-Alanine + Glyoxalate <=> Pyruvate + Glycine | cytosol | 2.6.1.44 | selo:AXE86_02480 | -
rxn00278_c: L-Alanine:NAD+ oxidoreductase (deaminating) | H2O + NAD + L-Alanine <=> NADH + NH3 + Pyruvate + H+ | cytosol | 1.4.1.1 | selo:AXE86_02645 | -
rxn30355_c: 2-oxoglutarate-glutamate aminotransferase | 2-Oxoglutarate + L-Aspartate <=> L-Glutamate + Oxaloacetate | cytosol | 2.6.1.1 | selo:AXE86_01630 | -
rxn27889_c: GOGAT | NADP + 2 L-Glutamate <=> NADPH + 2-Oxoglutarate + L-Glutamine + H+ | cytosol | 1.4.1.13 | fno:Fnod_1736 or sele:ADJ74_08580 or dori:FH5T_11755 | -
rxn27887_c: Glutamate Dehydrogenase 2 | H2O + NADP + L-Glutamate <=> NADPH + NH3 + 2-Oxoglutarate + H+ | cytosol | 1.4.1.3, 1.4.1.4 | fno:Fnod_1736 or sele:ADJ74_08580 or sele:ADJ74_09625 or dori:FH5T_11755 | -
rxn30680_c: GLUN | H2O + L-Glutamine => NH3 + L-Glutamate | cytosol | 3.5.1.2, 3.5.1.38, 6.3.5.4 | haxi:HAALTHF_04080n or sele:ADJ74_08890 or selo:AXE86_00640 | -
rxn19836_c: Glutamate-Ammonia Ligase | ATP + NH3 + L-Glutamate => ADP + Phosphate + L-Glutamine + H+ | cytosol | 6.3.1.2 | selo:AXE86_01245 | -
rxn32371_c: Glucosamine--Fructose-6-Phosphate Aminotransferase (Isomerizing) | L-Glutamine + D-fructose-6-phosphate <=> L-Glutamate + D-Glucosamine phosphate | cytosol | 2.6.1.16 | sele:ADJ74_09760 | -
rxn38046_c: AS | H2O + ATP + L-Aspartate + L-Glutamine => PPi + AMP + L-Glutamate + 2 H+ + L-Asparagine | cytosol | 6.3.5.4 | ica:Intca_1036 | -
rxn30618_c: ASNN | L-Asparagine + H2O => NH3 + L-Aspartate | cytosol | 3.5.1.1, 3.5.1.38 | selo:AXE86_07435 | -
rxn00348_c: Aspartate Racemase | L-Aspartate <=> D-Aspartate | cytosol | 5.1.1.13 | sele:ADJ74_09050 | -
rxn27717_c: ARGSS | ATP + L-Aspartate + Citrulline => L-Argininosuccinate + PPi + AMP + 2 H+ | cytosol | 6.3.4.5 | sele:ADJ74_10080 | -
rxn27716_c: 2-(Nomega-L-arginino)succinate arginine-lyase (fumarate-forming) | L-Argininosuccinate <=> L-Arginine + Fumarate | cytosol | 4.3.2.1 | sele:ADJ74_10075 | -
rxn00347_c: L-Aspartate ammonia-lyase | L-Aspartate <=> NH3 + Fumarate | cytosol | 3.5.1.38, 4.3.1.1 | sele:ADJ74_03365 | -
rxn32053_c: L-ASPARTATE-OXIDASE-RXN | H2O + O2 + L-Aspartate => NH3 + H2O2 + Oxaloacetate | cytosol | 1.4.3.16, 1.4.3.2 | aef:GEV26_12170 | -